Fischerella-sp-NIES-3754 (paromita98/RECONSTRUCTION-OF-GENOME-SCALE-METABOLIC-MODEL): trans-lycopene biosynthesis II (oxygenic phototrophs and green sulfur bacteria)
Organism: an organism or community that the file does not name
6 reactions and 5 genes.

1. Geranylgeranyl-diphosphate:geranylgeranyl-diphosphate geranylgeranyltransferase, EC 2.5.1.32
   2 Geranylgeranyl diphosphate -> PPi + H+ + Prephytoene diphosphate  (cytosol)
   Genes: NZ_AP017305_1_4670992_4671915

2. prephytoene diphosphate:geranylgeranyl-diphosphate geranylgeranyltransferase, EC 2.5.1.32
   Prephytoene diphosphate -> PPi + H+ + 15-cis-Phytoene  (cytosol)
   Genes: NZ_AP017305_1_4670992_4671915

3. prephytoene diphosphate:geranylgeranyl-diphosphate geranylgeranyltransferase, EC 2.5.1.32
   Prephytoene diphosphate -> PPi + H+ + Phytoene  (cytosol)
   Genes: NZ_AP017305_1_4670992_4671915

4. rxn07342, EC 1.3.5.6
   2 H2 + 7,9,7',9'-Tetra-cis-lycopene -> 9,9'-Di-cis-zeta-carotene  (cytosol)
   Genes: NZ_AP017305_1_4669569_4670975 or NZ_AP017305_1_4772190_4770769

5. 7,9,7',9'-tetracis-lycopene cis-trans-isomerase, EC 5.2.1.13
   7,9,7',9'-Tetra-cis-lycopene <-> Lycopene  (cytosol)
   Genes: NZ_AP017305_1_1474214_1475740 or NZ_AP017305_1_4864132_4862621

6. 9,9'-dicis-zeta-carotene:quinone oxidoreductase, EC 1.3.5.6
   7,9,7',9'-Tetra-cis-lycopene + 2 Reduced quinone -> 9,9'-Di-cis-zeta-carotene + 2 C15602  (cytosol)
   Genes: NZ_AP017305_1_4669569_4670975 or NZ_AP017305_1_4772190_4770769

Genes: NZ_AP017305_1_4670992_4671915, NZ_AP017305_1_4669569_4670975, NZ_AP017305_1_4772190_4770769, NZ_AP017305_1_1474214_1475740, NZ_AP017305_1_4864132_4862621